Roseburia hominis A2-183 (liaochen1988/DFdynamics): Reactions with no subsystem (part 6 of 6)
Organism: Roseburia hominis
949 reactions and 29 genes.

803. Alpha-L-fucosidase, mucin-type O-glycans, extracellular
   mucin-type O-glycan No 36 + H2O → mucin-type O-glycan No 90 + L-fucose  (extracellular)
   Genes: 536231.5.peg.2317

804. Alpha-galactosidase, mucin-type O-glycans, extracellular
   mucin-type O-glycan No 90 + H2O → mucin-type O-glycan No 27 + D-Galactose  (extracellular)
   Genes: 536231.5.peg.370 or 536231.5.peg.637 or 536231.5.peg.758 or 536231.5.peg.1240 or 536231.5.peg.1255

805. Beta-galactosidase, mucin-type O-glycans, extracellular
   mucin-type O-glycan No 90 + H2O → mucin-type O-glycan No 138 + D-Galactose  (extracellular)
   Genes: 536231.5.peg.642 or 536231.5.peg.652 or 536231.5.peg.660 or 536231.5.peg.761 or 536231.5.peg.1247 or 536231.5.peg.1252 or 536231.5.peg.2316 or 536231.5.peg.2809 or 536231.5.peg.2827 or 536231.5.peg.3145 or 536231.5.peg.3275 or 536231.5.peg.3888

806. mucin-type O-glycan No 90 exchange
   mucin-type O-glycan No 90 ⇌  (extracellular)
   Genes: exchange_reaction

807. Alpha-L-fucosidase, mucin-type O-glycans, extracellular
   mucin-type O-glycan No 90 + H2O → mucin-type O-glycan No 111 + L-fucose  (extracellular)
   Genes: 536231.5.peg.2317

808. Alpha-galactosidase, mucin-type O-glycans, extracellular
   mucin-type O-glycan No 111 + H2O → mucin-type O-glycan No 79 + D-Galactose  (extracellular)
   Genes: 536231.5.peg.370 or 536231.5.peg.637 or 536231.5.peg.758 or 536231.5.peg.1240 or 536231.5.peg.1255

809. Beta-galactosidase, mucin-type O-glycans, extracellular
   mucin-type O-glycan No 111 + H2O → mucin-type O-glycan No 159 + D-Galactose  (extracellular)
   Genes: 536231.5.peg.642 or 536231.5.peg.652 or 536231.5.peg.660 or 536231.5.peg.761 or 536231.5.peg.1247 or 536231.5.peg.1252 or 536231.5.peg.2316 or 536231.5.peg.2809 or 536231.5.peg.2827 or 536231.5.peg.3145 or 536231.5.peg.3275 or 536231.5.peg.3888

810. mucin-type O-glycan No 111 exchange
   mucin-type O-glycan No 111 ⇌  (extracellular)
   Genes: exchange_reaction

811. Alpha-L-fucosidase, mucin-type O-glycans, extracellular
   mucin-type O-glycan No 36 + H2O → mucin-type O-glycan No 93 + L-fucose  (extracellular)
   Genes: 536231.5.peg.2317

812. Alpha-galactosidase, mucin-type O-glycans, extracellular
   mucin-type O-glycan No 93 + H2O → mucin-type O-glycan No 74 + D-Galactose  (extracellular)
   Genes: 536231.5.peg.370 or 536231.5.peg.637 or 536231.5.peg.758 or 536231.5.peg.1240 or 536231.5.peg.1255

813. Beta-galactosidase, mucin-type O-glycans, extracellular
   mucin-type O-glycan No 93 + H2O → mucin-type O-glycan No 140 + D-Galactose  (extracellular)
   Genes: 536231.5.peg.642 or 536231.5.peg.652 or 536231.5.peg.660 or 536231.5.peg.761 or 536231.5.peg.1247 or 536231.5.peg.1252 or 536231.5.peg.2316 or 536231.5.peg.2809 or 536231.5.peg.2827 or 536231.5.peg.3145 or 536231.5.peg.3275 or 536231.5.peg.3888

814. mucin-type O-glycan No 93 exchange
   mucin-type O-glycan No 93 ⇌  (extracellular)
   Genes: exchange_reaction

815. Alpha-L-fucosidase, mucin-type O-glycans, extracellular
   mucin-type O-glycan No 93 + H2O → mucin-type O-glycan No 111 + L-fucose  (extracellular)
   Genes: 536231.5.peg.2317

816. Alpha-L-fucosidase, mucin-type O-glycans, extracellular
   mucin-type O-glycan No 37 + H2O → mucin-type O-glycan No 85 + L-fucose  (extracellular)
   Genes: 536231.5.peg.2317

817. Beta-galactosidase, mucin-type O-glycans, extracellular
   mucin-type O-glycan No 85 + H2O → mucin-type O-glycan No 155 + D-Galactose  (extracellular)
   Genes: 536231.5.peg.642 or 536231.5.peg.652 or 536231.5.peg.660 or 536231.5.peg.761 or 536231.5.peg.1247 or 536231.5.peg.1252 or 536231.5.peg.2316 or 536231.5.peg.2809 or 536231.5.peg.2827 or 536231.5.peg.3145 or 536231.5.peg.3275 or 536231.5.peg.3888

818. mucin-type O-glycan No 155 exchange
   mucin-type O-glycan No 155 ⇌  (extracellular)
   Genes: exchange_reaction

819. Alpha-L-fucosidase, mucin-type O-glycans, extracellular
   mucin-type O-glycan No 155 + H2O → mucin-type O-glycan No 156 + L-fucose  (extracellular)
   Genes: 536231.5.peg.2317

820. mucin-type O-glycan No 156 exchange
   mucin-type O-glycan No 156 ⇌  (extracellular)
   Genes: exchange_reaction

821. mucin-type O-glycan No 85 exchange
   mucin-type O-glycan No 85 ⇌  (extracellular)
   Genes: exchange_reaction

822. Alpha-L-fucosidase, mucin-type O-glycans, extracellular
   mucin-type O-glycan No 85 + H2O → mucin-type O-glycan No 110 + L-fucose  (extracellular)
   Genes: 536231.5.peg.2317

823. Beta-galactosidase, mucin-type O-glycans, extracellular
   mucin-type O-glycan No 110 + H2O → mucin-type O-glycan No 156 + D-Galactose  (extracellular)
   Genes: 536231.5.peg.642 or 536231.5.peg.652 or 536231.5.peg.660 or 536231.5.peg.761 or 536231.5.peg.1247 or 536231.5.peg.1252 or 536231.5.peg.2316 or 536231.5.peg.2809 or 536231.5.peg.2827 or 536231.5.peg.3145 or 536231.5.peg.3275 or 536231.5.peg.3888

824. mucin-type O-glycan No 110 exchange
   mucin-type O-glycan No 110 ⇌  (extracellular)
   Genes: exchange_reaction

825. Alpha-L-fucosidase, mucin-type O-glycans, extracellular
   mucin-type O-glycan No 37 + H2O → mucin-type O-glycan No 86 + L-fucose  (extracellular)
   Genes: 536231.5.peg.2317

826. mucin-type O-glycan No 86 exchange
   mucin-type O-glycan No 86 ⇌  (extracellular)
   Genes: exchange_reaction

827. Alpha-L-fucosidase, mucin-type O-glycans, extracellular
   mucin-type O-glycan No 86 + H2O → mucin-type O-glycan No 110 + L-fucose  (extracellular)
   Genes: 536231.5.peg.2317

828. Alpha-L-fucosidase, mucin-type O-glycans, extracellular
   mucin-type O-glycan No 38 + H2O → mucin-type O-glycan No 84 + L-fucose  (extracellular)
   Genes: 536231.5.peg.2317

829. Alpha-L-fucosidase, mucin-type O-glycans, extracellular
   mucin-type O-glycan No 38 + H2O → mucin-type O-glycan No 87 + L-fucose  (extracellular)
   Genes: 536231.5.peg.2317

830. mucin-type O-glycan No 87 exchange
   mucin-type O-glycan No 87 ⇌  (extracellular)
   Genes: exchange_reaction

831. Alpha-L-fucosidase, mucin-type O-glycans, extracellular
   mucin-type O-glycan No 87 + H2O → mucin-type O-glycan No 109 + L-fucose  (extracellular)
   Genes: 536231.5.peg.2317

832. Alpha-L-fucosidase, mucin-type O-glycans, extracellular
   mucin-type O-glycan No 40 + H2O → mucin-type O-glycan No 80 + L-fucose  (extracellular)
   Genes: 536231.5.peg.2317

833. Beta-galactosidase, mucin-type O-glycans, extracellular
   mucin-type O-glycan No 80 + H2O → mucin-type O-glycan No 149 + D-Galactose  (extracellular)
   Genes: 536231.5.peg.642 or 536231.5.peg.652 or 536231.5.peg.660 or 536231.5.peg.761 or 536231.5.peg.1247 or 536231.5.peg.1252 or 536231.5.peg.2316 or 536231.5.peg.2809 or 536231.5.peg.2827 or 536231.5.peg.3145 or 536231.5.peg.3275 or 536231.5.peg.3888

834. Beta-N-acetylhexosaminidase, mucin-type O-glycans, extracellular
   mucin-type O-glycan No 149 + H2O → mucin-type O-glycan No 143 + N-acetyl-D-glucosamine  (extracellular)
   Genes: 536231.5.peg.423 or 536231.5.peg.1506

835. mucin-type O-glycan No 149 exchange
   mucin-type O-glycan No 149 ⇌  (extracellular)
   Genes: exchange_reaction

836. Alpha-L-fucosidase, mucin-type O-glycans, extracellular
   mucin-type O-glycan No 149 + H2O → mucin-type O-glycan No 154 + L-fucose  (extracellular)
   Genes: 536231.5.peg.2317

837. Beta-N-acetylhexosaminidase, mucin-type O-glycans, extracellular
   mucin-type O-glycan No 80 + H2O → mucin-type O-glycan No 28 + N-acetyl-D-glucosamine  (extracellular)
   Genes: 536231.5.peg.423 or 536231.5.peg.1506

838. mucin-type O-glycan No 80 exchange
   mucin-type O-glycan No 80 ⇌  (extracellular)
   Genes: exchange_reaction

839. Alpha-L-fucosidase, mucin-type O-glycans, extracellular
   mucin-type O-glycan No 80 + H2O → mucin-type O-glycan No 83 + L-fucose  (extracellular)
   Genes: 536231.5.peg.2317

840. Alpha-L-fucosidase, mucin-type O-glycans, extracellular
   mucin-type O-glycan No 40 + H2O → mucin-type O-glycan No 32 + L-fucose  (extracellular)
   Genes: 536231.5.peg.2317

841. Alpha-L-fucosidase, mucin-type O-glycans, extracellular
   mucin-type O-glycan No 41 + H2O → mucin-type O-glycan No 89 + L-fucose  (extracellular)
   Genes: 536231.5.peg.2317

842. Beta-N-acetylhexosaminidase, mucin-type O-glycans, extracellular
   mucin-type O-glycan No 89 + H2O → mucin-type O-glycan No 109 + N-acetyl-D-glucosamine  (extracellular)
   Genes: 536231.5.peg.423 or 536231.5.peg.1506

843. mucin-type O-glycan No 89 exchange
   mucin-type O-glycan No 89 ⇌  (extracellular)
   Genes: exchange_reaction

844. Alpha-L-fucosidase, mucin-type O-glycans, extracellular
   mucin-type O-glycan No 118 + H2O → mucin-type O-glycan No 120 + L-fucose  (extracellular)
   Genes: 536231.5.peg.2317

845. Beta-galactosidase, mucin-type O-glycans, extracellular
   mucin-type O-glycan No 120 + H2O → mucin-type O-glycan No 150 + D-Galactose  (extracellular)
   Genes: 536231.5.peg.642 or 536231.5.peg.652 or 536231.5.peg.660 or 536231.5.peg.761 or 536231.5.peg.1247 or 536231.5.peg.1252 or 536231.5.peg.2316 or 536231.5.peg.2809 or 536231.5.peg.2827 or 536231.5.peg.3145 or 536231.5.peg.3275 or 536231.5.peg.3888

846. Beta-N-acetylhexosaminidase, mucin-type O-glycans, extracellular
   mucin-type O-glycan No 150 + H2O → mucin-type O-glycan No 116 + N-acetyl-D-glucosamine  (extracellular)
   Genes: 536231.5.peg.423 or 536231.5.peg.1506

847. mucin-type O-glycan No 116 exchange
   mucin-type O-glycan No 116 ⇌  (extracellular)
   Genes: exchange_reaction

848. mucin-type O-glycan No 150 exchange
   mucin-type O-glycan No 150 ⇌  (extracellular)
   Genes: exchange_reaction

849. mucin-type O-glycan No 120 exchange
   mucin-type O-glycan No 120 ⇌  (extracellular)
   Genes: exchange_reaction

850. Alpha-L-fucosidase, mucin-type O-glycans, extracellular
   mucin-type O-glycan No 42 + H2O → mucin-type O-glycan No 104 + L-fucose  (extracellular)
   Genes: 536231.5.peg.2317

851. Alpha-galactosidase, mucin-type O-glycans, extracellular
   mucin-type O-glycan No 104 + H2O → mucin-type O-glycan No 91 + D-Galactose  (extracellular)
   Genes: 536231.5.peg.370 or 536231.5.peg.637 or 536231.5.peg.758 or 536231.5.peg.1240 or 536231.5.peg.1255

852. Alpha-galactosidase, mucin-type O-glycans, extracellular
   mucin-type O-glycan No 104 + H2O → mucin-type O-glycan No 96 + D-Galactose  (extracellular)
   Genes: 536231.5.peg.370 or 536231.5.peg.637 or 536231.5.peg.758 or 536231.5.peg.1240 or 536231.5.peg.1255

853. mucin-type O-glycan No 104 exchange
   mucin-type O-glycan No 104 ⇌  (extracellular)
   Genes: exchange_reaction

854. Alpha-L-fucosidase, mucin-type O-glycans, extracellular
   mucin-type O-glycan No 104 + H2O → mucin-type O-glycan No 114 + L-fucose  (extracellular)
   Genes: 536231.5.peg.2317

855. Alpha-galactosidase, mucin-type O-glycans, extracellular
   mucin-type O-glycan No 114 + H2O → mucin-type O-glycan No 112 + D-Galactose  (extracellular)
   Genes: 536231.5.peg.370 or 536231.5.peg.637 or 536231.5.peg.758 or 536231.5.peg.1240 or 536231.5.peg.1255

856. Alpha-galactosidase, mucin-type O-glycans, extracellular
   mucin-type O-glycan No 114 + H2O → mucin-type O-glycan No 97 + D-Galactose  (extracellular)
   Genes: 536231.5.peg.370 or 536231.5.peg.637 or 536231.5.peg.758 or 536231.5.peg.1240 or 536231.5.peg.1255

857. mucin-type O-glycan No 114 exchange
   mucin-type O-glycan No 114 ⇌  (extracellular)
   Genes: exchange_reaction

858. Alpha-L-fucosidase, mucin-type O-glycans, extracellular
   mucin-type O-glycan No 42 + H2O → mucin-type O-glycan No 105 + L-fucose  (extracellular)
   Genes: 536231.5.peg.2317

859. Alpha-galactosidase, mucin-type O-glycans, extracellular
   mucin-type O-glycan No 105 + H2O → mucin-type O-glycan No 94 + D-Galactose  (extracellular)
   Genes: 536231.5.peg.370 or 536231.5.peg.637 or 536231.5.peg.758 or 536231.5.peg.1240 or 536231.5.peg.1255

860. Alpha-galactosidase, mucin-type O-glycans, extracellular
   mucin-type O-glycan No 105 + H2O → mucin-type O-glycan No 95 + D-Galactose  (extracellular)
   Genes: 536231.5.peg.370 or 536231.5.peg.637 or 536231.5.peg.758 or 536231.5.peg.1240 or 536231.5.peg.1255

861. mucin-type O-glycan No 105 exchange
   mucin-type O-glycan No 105 ⇌  (extracellular)
   Genes: exchange_reaction

862. Alpha-L-fucosidase, mucin-type O-glycans, extracellular
   mucin-type O-glycan No 105 + H2O → mucin-type O-glycan No 114 + L-fucose  (extracellular)
   Genes: 536231.5.peg.2317

863. Alpha-L-fucosidase, mucin-type O-glycans, extracellular
   mucin-type O-glycan No 47 + H2O → mucin-type O-glycan No 82 + L-fucose  (extracellular)
   Genes: 536231.5.peg.2317

864. Beta-galactosidase, mucin-type O-glycans, extracellular
   mucin-type O-glycan No 82 + H2O → mucin-type O-glycan No 153 + D-Galactose  (extracellular)
   Genes: 536231.5.peg.642 or 536231.5.peg.652 or 536231.5.peg.660 or 536231.5.peg.761 or 536231.5.peg.1247 or 536231.5.peg.1252 or 536231.5.peg.2316 or 536231.5.peg.2809 or 536231.5.peg.2827 or 536231.5.peg.3145 or 536231.5.peg.3275 or 536231.5.peg.3888

865. mucin-type O-glycan No 153 exchange
   mucin-type O-glycan No 153 ⇌  (extracellular)
   Genes: exchange_reaction

866. mucin-type O-glycan No 82 exchange
   mucin-type O-glycan No 82 ⇌  (extracellular)
   Genes: exchange_reaction

867. Alpha-L-fucosidase, mucin-type O-glycans, extracellular
   mucin-type O-glycan No 50 + H2O → mucin-type O-glycan No 48 + L-fucose  (extracellular)
   Genes: 536231.5.peg.2317

868. Beta-galactosidase, mucin-type O-glycans, extracellular
   mucin-type O-glycan No 48 + H2O → D-Galactose + sialyl-Tn antigen  (extracellular)
   Genes: 536231.5.peg.642 or 536231.5.peg.652 or 536231.5.peg.660 or 536231.5.peg.761 or 536231.5.peg.1247 or 536231.5.peg.1252 or 536231.5.peg.2316 or 536231.5.peg.2809 or 536231.5.peg.2827 or 536231.5.peg.3145 or 536231.5.peg.3275 or 536231.5.peg.3888

869. mucin-type O-glycan No 48 exchange
   mucin-type O-glycan No 48 ⇌  (extracellular)
   Genes: exchange_reaction

870. Alpha-L-fucosidase, mucin-type O-glycans, extracellular
   mucin-type O-glycan No 56 + H2O → mucin-type O-glycan No 106 + L-fucose  (extracellular)
   Genes: 536231.5.peg.2317

871. Alpha-galactosidase, mucin-type O-glycans, extracellular
   mucin-type O-glycan No 106 + H2O → mucin-type O-glycan No 99 + D-Galactose  (extracellular)
   Genes: 536231.5.peg.370 or 536231.5.peg.637 or 536231.5.peg.758 or 536231.5.peg.1240 or 536231.5.peg.1255

872. Beta-galactosidase, mucin-type O-glycans, extracellular
   mucin-type O-glycan No 106 + H2O → mucin-type O-glycan No 172 + D-Galactose  (extracellular)
   Genes: 536231.5.peg.642 or 536231.5.peg.652 or 536231.5.peg.660 or 536231.5.peg.761 or 536231.5.peg.1247 or 536231.5.peg.1252 or 536231.5.peg.2316 or 536231.5.peg.2809 or 536231.5.peg.2827 or 536231.5.peg.3145 or 536231.5.peg.3275 or 536231.5.peg.3888

873. Alpha-galactosidase, mucin-type O-glycans, extracellular
   mucin-type O-glycan No 172 + H2O → mucin-type O-glycan No 161 + D-Galactose  (extracellular)
   Genes: 536231.5.peg.370 or 536231.5.peg.637 or 536231.5.peg.758 or 536231.5.peg.1240 or 536231.5.peg.1255

874. mucin-type O-glycan No 172 exchange
   mucin-type O-glycan No 172 ⇌  (extracellular)
   Genes: exchange_reaction

875. Alpha-L-fucosidase, mucin-type O-glycans, extracellular
   mucin-type O-glycan No 172 + H2O → mucin-type O-glycan No 173 + L-fucose  (extracellular)
   Genes: 536231.5.peg.2317

876. Alpha-galactosidase, mucin-type O-glycans, extracellular
   mucin-type O-glycan No 173 + H2O → mucin-type O-glycan No 163 + D-Galactose  (extracellular)
   Genes: 536231.5.peg.370 or 536231.5.peg.637 or 536231.5.peg.758 or 536231.5.peg.1240 or 536231.5.peg.1255

877. mucin-type O-glycan No 173 exchange
   mucin-type O-glycan No 173 ⇌  (extracellular)
   Genes: exchange_reaction

878. mucin-type O-glycan No 106 exchange
   mucin-type O-glycan No 106 ⇌  (extracellular)
   Genes: exchange_reaction

879. Alpha-L-fucosidase, mucin-type O-glycans, extracellular
   mucin-type O-glycan No 106 + H2O → mucin-type O-glycan No 115 + L-fucose  (extracellular)
   Genes: 536231.5.peg.2317

880. Alpha-galactosidase, mucin-type O-glycans, extracellular
   mucin-type O-glycan No 115 + H2O → mucin-type O-glycan No 113 + D-Galactose  (extracellular)
   Genes: 536231.5.peg.370 or 536231.5.peg.637 or 536231.5.peg.758 or 536231.5.peg.1240 or 536231.5.peg.1255

881. Beta-galactosidase, mucin-type O-glycans, extracellular
   mucin-type O-glycan No 115 + H2O → mucin-type O-glycan No 173 + D-Galactose  (extracellular)
   Genes: 536231.5.peg.642 or 536231.5.peg.652 or 536231.5.peg.660 or 536231.5.peg.761 or 536231.5.peg.1247 or 536231.5.peg.1252 or 536231.5.peg.2316 or 536231.5.peg.2809 or 536231.5.peg.2827 or 536231.5.peg.3145 or 536231.5.peg.3275 or 536231.5.peg.3888

882. mucin-type O-glycan No 115 exchange
   mucin-type O-glycan No 115 ⇌  (extracellular)
   Genes: exchange_reaction

883. Alpha-L-fucosidase, mucin-type O-glycans, extracellular
   mucin-type O-glycan No 56 + H2O → mucin-type O-glycan No 107 + L-fucose  (extracellular)
   Genes: 536231.5.peg.2317

884. Alpha-galactosidase, mucin-type O-glycans, extracellular
   mucin-type O-glycan No 107 + H2O → mucin-type O-glycan No 98 + D-Galactose  (extracellular)
   Genes: 536231.5.peg.370 or 536231.5.peg.637 or 536231.5.peg.758 or 536231.5.peg.1240 or 536231.5.peg.1255

885. mucin-type O-glycan No 107 exchange
   mucin-type O-glycan No 107 ⇌  (extracellular)
   Genes: exchange_reaction

886. Alpha-L-fucosidase, mucin-type O-glycans, extracellular
   mucin-type O-glycan No 107 + H2O → mucin-type O-glycan No 115 + L-fucose  (extracellular)
   Genes: 536231.5.peg.2317

887. Alpha-L-fucosidase, mucin-type O-glycans, extracellular
   mucin-type O-glycan No 59 + H2O → mucin-type O-glycan No 8 + L-fucose  (extracellular)
   Genes: 536231.5.peg.2317

888. mucin-type O-glycan No 8 exchange
   mucin-type O-glycan No 8 ⇌  (extracellular)
   Genes: exchange_reaction

889. Alpha-L-fucosidase, mucin-type O-glycans, extracellular
   mucin-type O-glycan No 6 + H2O → mucin-type O-glycan No 101 + L-fucose  (extracellular)
   Genes: 536231.5.peg.2317

890. Beta-galactosidase, mucin-type O-glycans, extracellular
   mucin-type O-glycan No 101 + H2O → mucin-type O-glycan No 167 + D-Galactose  (extracellular)
   Genes: 536231.5.peg.642 or 536231.5.peg.652 or 536231.5.peg.660 or 536231.5.peg.761 or 536231.5.peg.1247 or 536231.5.peg.1252 or 536231.5.peg.2316 or 536231.5.peg.2809 or 536231.5.peg.2827 or 536231.5.peg.3145 or 536231.5.peg.3275 or 536231.5.peg.3888

891. mucin-type O-glycan No 101 exchange
   mucin-type O-glycan No 101 ⇌  (extracellular)
   Genes: exchange_reaction

892. Alpha-L-fucosidase, mucin-type O-glycans, extracellular
   mucin-type O-glycan No 60 + H2O → mucin-type O-glycan No 102 + L-fucose  (extracellular)
   Genes: 536231.5.peg.2317

893. Beta-galactosidase, mucin-type O-glycans, extracellular
   mucin-type O-glycan No 102 + H2O → mucin-type O-glycan No 181 + D-Galactose  (extracellular)
   Genes: 536231.5.peg.642 or 536231.5.peg.652 or 536231.5.peg.660 or 536231.5.peg.761 or 536231.5.peg.1247 or 536231.5.peg.1252 or 536231.5.peg.2316 or 536231.5.peg.2809 or 536231.5.peg.2827 or 536231.5.peg.3145 or 536231.5.peg.3275 or 536231.5.peg.3888

894. Beta-N-acetylhexosaminidase, mucin-type O-glycans, extracellular
   mucin-type O-glycan No 181 + H2O → mucin-type O-glycan No 192 + N-acetyl-D-glucosamine  (extracellular)
   Genes: 536231.5.peg.423 or 536231.5.peg.1506

895. mucin-type O-glycan No 192 exchange
   mucin-type O-glycan No 192 ⇌  (extracellular)
   Genes: exchange_reaction

896. mucin-type O-glycan No 181 exchange
   mucin-type O-glycan No 181 ⇌  (extracellular)
   Genes: exchange_reaction

897. mucin-type O-glycan No 102 exchange
   mucin-type O-glycan No 102 ⇌  (extracellular)
   Genes: exchange_reaction

898. Alpha-L-fucosidase, mucin-type O-glycans, extracellular
   mucin-type O-glycan No 61 + H2O → mucin-type O-glycan No 58 + L-fucose  (extracellular)
   Genes: 536231.5.peg.2317

899. Beta-galactosidase, mucin-type O-glycans, extracellular
   mucin-type O-glycan No 58 + H2O → mucin-type O-glycan No 16 + D-Galactose  (extracellular)
   Genes: 536231.5.peg.642 or 536231.5.peg.652 or 536231.5.peg.660 or 536231.5.peg.761 or 536231.5.peg.1247 or 536231.5.peg.1252 or 536231.5.peg.2316 or 536231.5.peg.2809 or 536231.5.peg.2827 or 536231.5.peg.3145 or 536231.5.peg.3275 or 536231.5.peg.3888

900. mucin-type O-glycan No 58 exchange
   mucin-type O-glycan No 58 ⇌  (extracellular)
   Genes: exchange_reaction

901. Alpha-L-fucosidase, mucin-type O-glycans, extracellular
   mucin-type O-glycan No 62 + H2O → mucin-type O-glycan No 57 + L-fucose  (extracellular)
   Genes: 536231.5.peg.2317

902. Beta-galactosidase, mucin-type O-glycans, extracellular
   mucin-type O-glycan No 57 + H2O → mucin-type O-glycan No 171 + D-Galactose  (extracellular)
   Genes: 536231.5.peg.642 or 536231.5.peg.652 or 536231.5.peg.660 or 536231.5.peg.761 or 536231.5.peg.1247 or 536231.5.peg.1252 or 536231.5.peg.2316 or 536231.5.peg.2809 or 536231.5.peg.2827 or 536231.5.peg.3145 or 536231.5.peg.3275 or 536231.5.peg.3888

903. Beta-N-acetylhexosaminidase, mucin-type O-glycans, extracellular
   mucin-type O-glycan No 171 + H2O → mucin-type O-glycan No 193 + N-acetyl-D-glucosamine  (extracellular)
   Genes: 536231.5.peg.423 or 536231.5.peg.1506

904. mucin-type O-glycan No 193 exchange
   mucin-type O-glycan No 193 ⇌  (extracellular)
   Genes: exchange_reaction

905. mucin-type O-glycan No 171 exchange
   mucin-type O-glycan No 171 ⇌  (extracellular)
   Genes: exchange_reaction

906. mucin-type O-glycan No 57 exchange
   mucin-type O-glycan No 57 ⇌  (extracellular)
   Genes: exchange_reaction

907. Alpha-L-fucosidase, mucin-type O-glycans, extracellular
   mucin-type O-glycan No 63 + H2O → mucin-type O-glycan No 81 + L-fucose  (extracellular)
   Genes: 536231.5.peg.2317

908. Beta-galactosidase, mucin-type O-glycans, extracellular
   mucin-type O-glycan No 81 + H2O → mucin-type O-glycan No 152 + D-Galactose  (extracellular)
   Genes: 536231.5.peg.642 or 536231.5.peg.652 or 536231.5.peg.660 or 536231.5.peg.761 or 536231.5.peg.1247 or 536231.5.peg.1252 or 536231.5.peg.2316 or 536231.5.peg.2809 or 536231.5.peg.2827 or 536231.5.peg.3145 or 536231.5.peg.3275 or 536231.5.peg.3888

909. Beta-N-acetylhexosaminidase, mucin-type O-glycans, extracellular
   mucin-type O-glycan No 152 + H2O → mucin-type O-glycan No 10 + N-acetyl-D-glucosamine  (extracellular)
   Genes: 536231.5.peg.423 or 536231.5.peg.1506

910. mucin-type O-glycan No 10 exchange
   mucin-type O-glycan No 10 ⇌  (extracellular)
   Genes: exchange_reaction

911. mucin-type O-glycan No 152 exchange
   mucin-type O-glycan No 152 ⇌  (extracellular)
   Genes: exchange_reaction

912. mucin-type O-glycan No 81 exchange
   mucin-type O-glycan No 81 ⇌  (extracellular)
   Genes: exchange_reaction

913. Alpha-L-fucosidase, mucin-type O-glycans, extracellular
   mucin-type O-glycan No 64 + H2O → mucin-type O-glycan No 100 + L-fucose  (extracellular)
   Genes: 536231.5.peg.2317

914. Beta-galactosidase, mucin-type O-glycans, extracellular
   mucin-type O-glycan No 100 + H2O → mucin-type O-glycan No 5 + D-Galactose  (extracellular)
   Genes: 536231.5.peg.642 or 536231.5.peg.652 or 536231.5.peg.660 or 536231.5.peg.761 or 536231.5.peg.1247 or 536231.5.peg.1252 or 536231.5.peg.2316 or 536231.5.peg.2809 or 536231.5.peg.2827 or 536231.5.peg.3145 or 536231.5.peg.3275 or 536231.5.peg.3888

915. Beta-galactosidase, mucin-type O-glycans, extracellular
   mucin-type O-glycan No 100 + H2O → mucin-type O-glycan No 164 + D-Galactose  (extracellular)
   Genes: 536231.5.peg.642 or 536231.5.peg.652 or 536231.5.peg.660 or 536231.5.peg.761 or 536231.5.peg.1247 or 536231.5.peg.1252 or 536231.5.peg.2316 or 536231.5.peg.2809 or 536231.5.peg.2827 or 536231.5.peg.3145 or 536231.5.peg.3275 or 536231.5.peg.3888

916. Beta-galactosidase, mucin-type O-glycans, extracellular
   mucin-type O-glycan No 164 + H2O → mucin-type O-glycan No 174 + D-Galactose  (extracellular)
   Genes: 536231.5.peg.642 or 536231.5.peg.652 or 536231.5.peg.660 or 536231.5.peg.761 or 536231.5.peg.1247 or 536231.5.peg.1252 or 536231.5.peg.2316 or 536231.5.peg.2809 or 536231.5.peg.2827 or 536231.5.peg.3145 or 536231.5.peg.3275 or 536231.5.peg.3888

917. Beta-N-acetylhexosaminidase, mucin-type O-glycans, extracellular
   mucin-type O-glycan No 164 + H2O → mucin-type O-glycan No 186 + N-acetyl-D-glucosamine  (extracellular)
   Genes: 536231.5.peg.423 or 536231.5.peg.1506

918. mucin-type O-glycan No 186 exchange
   mucin-type O-glycan No 186 ⇌  (extracellular)
   Genes: exchange_reaction

919. mucin-type O-glycan No 164 exchange
   mucin-type O-glycan No 164 ⇌  (extracellular)
   Genes: exchange_reaction

920. mucin-type O-glycan No 100 exchange
   mucin-type O-glycan No 100 ⇌  (extracellular)
   Genes: exchange_reaction

921. Alpha-L-fucosidase, mucin-type O-glycans, extracellular
   mucin-type O-glycan No 67 + H2O → mucin-type O-glycan No 65 + L-fucose  (extracellular)
   Genes: 536231.5.peg.2317

922. Beta-galactosidase, mucin-type O-glycans, extracellular
   mucin-type O-glycan No 65 + H2O → mucin-type O-glycan No 178 + D-Galactose  (extracellular)
   Genes: 536231.5.peg.642 or 536231.5.peg.652 or 536231.5.peg.660 or 536231.5.peg.761 or 536231.5.peg.1247 or 536231.5.peg.1252 or 536231.5.peg.2316 or 536231.5.peg.2809 or 536231.5.peg.2827 or 536231.5.peg.3145 or 536231.5.peg.3275 or 536231.5.peg.3888

923. Beta-N-acetylhexosaminidase, mucin-type O-glycans, extracellular
   mucin-type O-glycan No 178 + H2O → mucin-type O-glycan No 188 + N-acetyl-D-glucosamine  (extracellular)
   Genes: 536231.5.peg.423 or 536231.5.peg.1506

924. mucin-type O-glycan No 188 exchange
   mucin-type O-glycan No 188 ⇌  (extracellular)
   Genes: exchange_reaction

925. mucin-type O-glycan No 178 exchange
   mucin-type O-glycan No 178 ⇌  (extracellular)
   Genes: exchange_reaction

926. mucin-type O-glycan No 65 exchange
   mucin-type O-glycan No 65 ⇌  (extracellular)
   Genes: exchange_reaction

927. Alpha-L-fucosidase, mucin-type O-glycans, extracellular
   mucin-type O-glycan No 68 + H2O → mucin-type O-glycan No 66 + L-fucose  (extracellular)
   Genes: 536231.5.peg.2317

928. Beta-galactosidase, mucin-type O-glycans, extracellular
   mucin-type O-glycan No 66 + H2O → mucin-type O-glycan No 18 + D-Galactose  (extracellular)
   Genes: 536231.5.peg.642 or 536231.5.peg.652 or 536231.5.peg.660 or 536231.5.peg.761 or 536231.5.peg.1247 or 536231.5.peg.1252 or 536231.5.peg.2316 or 536231.5.peg.2809 or 536231.5.peg.2827 or 536231.5.peg.3145 or 536231.5.peg.3275 or 536231.5.peg.3888

929. Beta-galactosidase, mucin-type O-glycans, extracellular
   mucin-type O-glycan No 66 + H2O → mucin-type O-glycan No 166 + D-Galactose  (extracellular)
   Genes: 536231.5.peg.642 or 536231.5.peg.652 or 536231.5.peg.660 or 536231.5.peg.761 or 536231.5.peg.1247 or 536231.5.peg.1252 or 536231.5.peg.2316 or 536231.5.peg.2809 or 536231.5.peg.2827 or 536231.5.peg.3145 or 536231.5.peg.3275 or 536231.5.peg.3888

930. Beta-galactosidase, mucin-type O-glycans, extracellular
   mucin-type O-glycan No 166 + H2O → mucin-type O-glycan No 175 + D-Galactose  (extracellular)
   Genes: 536231.5.peg.642 or 536231.5.peg.652 or 536231.5.peg.660 or 536231.5.peg.761 or 536231.5.peg.1247 or 536231.5.peg.1252 or 536231.5.peg.2316 or 536231.5.peg.2809 or 536231.5.peg.2827 or 536231.5.peg.3145 or 536231.5.peg.3275 or 536231.5.peg.3888

931. Beta-N-acetylhexosaminidase, mucin-type O-glycans, extracellular
   mucin-type O-glycan No 166 + H2O → mucin-type O-glycan No 189 + N-acetyl-D-glucosamine  (extracellular)
   Genes: 536231.5.peg.423 or 536231.5.peg.1506

932. mucin-type O-glycan No 189 exchange
   mucin-type O-glycan No 189 ⇌  (extracellular)
   Genes: exchange_reaction

933. mucin-type O-glycan No 166 exchange
   mucin-type O-glycan No 166 ⇌  (extracellular)
   Genes: exchange_reaction

934. mucin-type O-glycan No 66 exchange
   mucin-type O-glycan No 66 ⇌  (extracellular)
   Genes: exchange_reaction

935. Alpha-L-fucosidase, mucin-type O-glycans, extracellular
   mucin-type O-glycan No 7 + H2O → mucin-type O-glycan No 88 + L-fucose  (extracellular)
   Genes: 536231.5.peg.2317

936. mucin-type O-glycan No 88 exchange
   mucin-type O-glycan No 88 ⇌  (extracellular)
   Genes: exchange_reaction

937. Alpha-L-fucosidase, mucin-type O-glycans, extracellular
   mucin-type O-glycan No 121 + H2O → mucin-type O-glycan No 123 + L-fucose  (extracellular)
   Genes: 536231.5.peg.2317

938. mucin-type O-glycan No 123 exchange
   mucin-type O-glycan No 123 ⇌  (extracellular)
   Genes: exchange_reaction

939. RE3351C
   5-Hydroxyisourate + H2O ⇌ (R)-Allantoin + CO2  (cytoplasm)

940. Formamidopyrimidine Nucleoside Triphosphate 7, 8-8, 9-Dihydrolase, EC 3.5.4.16
   Formamidopyrimidine nucleoside triphosphate + H2O → 2,5-Diaminopyrimidine nucleoside triphosphate + Formate + H+  (cytoplasm)
   Genes: 622312.4.peg.86

941. biomass_pan_model
   0.00264657 10-Formyltetrahydrofolate + 0.00264657 2-Demethylmenaquinone 8 + 0.00264657 5-Methyltetrahydrofolate + 0.00785283 acyl carrier protein + 0.0622527 Peptidoglycan polymer (n subunits) + 0.00264657 Adenosylcobalamin + 0.000602033 Anteisoheptadecanoyllipoteichoic acid (n=24), linked, unsubstituted + 0.000602033 Anteisoheptadecanoyllipoteichoic acid (n=24), linked, N-acetyl-D-glucosamine + 0.000602033 Anteisoheptadecanoyllipoteichoic acid (n=24), linked, D-alanine substituted + 0.000602033 Anteisoheptadecanoyllipoteichoic acid (n=24), linked, glucose substituted + 0.42256 L-alanine + 0.00785283 S-Adenosyl-L-methionine + 0.256647 L-argininium(1+) + 0.205897 L-asparagine + 0.205897 L-aspartate(1-) + 40.5439 ATP + 0.00785283 calcium(2+) + 0.00785283 Chloride + 0.00286237 cardiolipin (tetraoctadecanoyl, n-C18:0) + 0.00286237 cardiolipin (14-methyl-hexadecanoyl, anteiso-C17) + 0.00286237 cardiolipin (15-methyl-hexadecanoyl, iso-C17) + 0.00785283 CoA + 0.00785283 Co2+ + 0.0952947 CTP + 0.00785283 Cu2+ + 0.0783047 L-cysteine + 0.012445 dATP + 0.0121757 dCTP + 0.0121757 dGTP + DNA replication + 0.012445 dTTP + 0.00785283 FAD + 0.00785283 Fe2+ + 0.00785283 Fe3+ + 0.257677 L-glutamine + 0.257677 L-glutamate(1-) + 0.533643 Glycine + 0.000602033 glycerol teichoic acid (n=45), linked, unsubstituted + 0.000602033 glycerol teichoic acid (n=45), linked, D-ala substituted + 0.000602033 glycerol teichoic acid (n=45), linked, glucose substituted + 0.00264657 Reduced glutathione + 0.153534 GTP + 35.5843 H2O + 0.0890647 L-histidine + 0.000602033 Isoheptadecanoyllipoteichoic acid (n=24), linked, unsubstituted + 0.000602033 Isoheptadecanoyllipoteichoic acid (n=24), linked, N-acetyl-D-glucosamine + 0.000602033 Isoheptadecanoyllipoteichoic acid (n=24), linked, D-alanine substituted + 0.000602033 Isoheptadecanoyllipoteichoic acid (n=24), linked, glucose substituted + 0.27851 L-isoleucine + 0.00785283 potassium + 0.40826 L-leucine + 0.330267 L-lysinium(1+) + 0.137393 L-methionine + 0.00785283 magnesium + 0.00785283 Mn2+ + 0.00264657 Menaquinone 8 + 0.00785283 NAD+ + 0.00785283 NADP+ + 0.00286237 phosphatidylethanolamine (dioctadecanoyl, n-C18:0) + 0.00286237 Phosphatidylethanolamine (14-methyl-hexadecanoyl, anteiso-C17) + 0.00286237 Phosphatidylethanolamine (15-methyl-hexadecanoyl, iso-C17) + 0.00286237 Phosphatidylglycerol (dioctadecanoyl, n-C18:0) + 0.00286237 Phosphatidylglycerol (14-methyl-hexadecanoyl, anteiso-C17) + 0.00286237 Phosphatidylglycerol (15-methyl-hexadecanoyl, iso-C17) + 0.179103 L-phenylalanine + 0.00264657 Protoheme + 0.197297 L-proline + Protein biosynthesis + 0.00264657 Putrescine + 0.00785283 Pyridoxal 5-phosphate + 0.00264657 Ubiquinone-8 + 0.00785283 Riboflavin + RNA transcription + 0.21205 L-serine + 0.00264657 Siroheme + 0.00785283 sulfate + 0.00264657 Spermidine + 0.000602033 Stearoyllipoteichoic acid (n=24), linked, unsubstituted + 0.000602033 Stearoyllipoteichoic acid (n=24), linked, N-acetyl-D-glucosamine + 0.000602033 Stearoyllipoteichoic acid (n=24), linked, D-alanine substituted + 0.000602033 Stearoyllipoteichoic acid (n=24), linked, glucose substituted + 0.000602033 minor teichoic acid (acetylgalactosamine glucose phosphate, n=30) + 0.00264657 5,6,7,8-Tetrahydrofolate + 0.00264657 Thiamine diphosphate + 0.226713 L-threonine + 0.0549367 L-tryptophan + 0.126513 L-tyrosine + 0.0622527 Undecaprenyl diphosphate + 0.102922 UTP + 0.376973 L-valine + 0.00785283 Zinc → 0.0640587 Peptidoglycan polymer (n-1 subunits) + 40.419 ADP + 0.00785283 apoprotein + Produced biomass + 0.00264657 Cobinamide + 0.00264657 5,6-Dimethylbenzimidazole + 40.419 H+ + 40.4112 phosphate + 0.46323 Diphosphate  (cytoplasm)

942. Adentylate Kinase (GTP) irreversible, EC 2.7.4.10, 2.7.4.4
   AMP + GTP → ADP + GDP  (cytoplasm)
   Genes: 592010.4.peg.619

943. adenylate kinase (CTP) irreversible
   AMP + CTP → ADP + CDP  (cytoplasm)
   Genes: 592010.4.peg.619

944. adenylate kinase (dATP) irreversible
   AMP + dATP → ADP + dADP  (cytoplasm)
   Genes: 592010.4.peg.619

945. adenylate kinase (dCTP) irreversible
   AMP + dCTP → ADP + dCDP  (cytoplasm)
   Genes: 592010.4.peg.619

946. adenylate kinase (dGTP) irreversible
   AMP + dGTP → ADP + dGDP  (cytoplasm)
   Genes: 592010.4.peg.619

947. adenylate kinase (dTTP) irreversible
   AMP + dTTP → ADP + dTDP  (cytoplasm)
   Genes: 592010.4.peg.619

948. adenylate kinase (dUTP) irreversible
   AMP + dUTP → ADP + dUDP  (cytoplasm)
   Genes: 592010.4.peg.619

949. Phosphoribosylpyrophosphate Synthetase irreversible, EC 2.7.6.1
   ATP + alpha-D-Ribose 5-phosphate → AMP + H+ + 5-Phospho-alpha-D-ribose 1-diphosphate  (cytoplasm)
   Genes: 592010.4.peg.1271